One subsystem of 1736229.0 (lanl/friendlyNets), a genome-scale metabolic model of Devosia sp. Leaf64: 5 reactions and 1 gene.
The model file names no subsystems; reactions are grouped by the subsystem or pathway that their identifiers have in BiGG, VMH, KEGG or MetaCyc, so a group may be only a fragment of its pathway.

1. Biotin:CoA ligase (AMP-forming), EC 6.2.1.11, 6.3.4.10, 6.3.4.11
   BIOT + ATP → PPi + Biotinyl-5-AMP  (cytosol)
   Genes: WP_062630169.1

2. Biotinyl-5'-AMP:apo-[carboxylase] ligase (AMP-forming), EC 6.3.4.10, 6.3.4.11, 6.3.4.15
   Biotinyl-5-AMP + Apo-[carboxylase] ⇌ AMP + H+ + Holo-[carboxylase]  (cytosol)
   Genes: WP_062630169.1

3. pimelyl-[acyl-carrier protein] methyl ester hydrolase, EC 3.1.1.85
   O-[S-(6-methoxycarbonylhexanoyl)pantetheine-4'-phosphoryl]-L-serine(1-) residue + H2O → 7-Hydroxy-7-oxoheptanoyl-[acyl-carrier protein] + Methanol  (cytosol)

4. RXN-11484, EC 2.3.1.47
   L-Alanine + H+ + 7-Hydroxy-7-oxoheptanoyl-[acyl-carrier protein] → CO2 + 8-Amino-7-oxononanoate + ACP  (cytosol)

5. S-Adenosyl-L-methionine:8-amino-7-oxononanoate aminotransferase, EC 2.6.1.62
   8-Amino-7-oxononanoate + S-Adenosyl-L-methionine → 7-8-Diaminononanoate + S-Adenosyl-4-methylthio-2-oxobutanoate  (cytosol)

Subsystem: Biotin metabolism